One subsystem of R_reduced_model_CF_WT_P4_Bio143 (LewisLabUCSD/iCHO3K), a genome-scale metabolic model of an organism or community that the file does not name: 47 reactions and 93 genes.

1. alcohol dehydrogenase, reversible rxn (ethanol -> acetaldehyde)
   NAD+ + ethanol -> H+ + NADH + acetaldehyde  (cytosol)
   Genes: LOC100756617 or Adh7 or LOC100760081 or LOC100767061 or LOC100767633 or Adh5 or LOC100773005 or LOC100766767

2. aldehyde dehydrogenase (acetaldehyde, NAD), EC 1.2.1.3, 1.2.1.5
   h2o + NAD+ + acetaldehyde -> 2 H+ + NADH + acetate  (cytosol)
   Genes: LOC100755596 or LOC100757371 or Aldh3b2 or Aldh7a1 or LOC100757658 or Aldh9a1 or LOC100756470 or LOC100761706 or Aldh1a2 or Aldh1a3 or LOC100768367 or LOC100768654 or Aldh16a1

3. acetyl-CoA synthetase, EC 6.2.1.1
   atp c10h12n5o13p3 + acetate + CoA -> amp c10h12n5o7p + diphosphate + acetyl-coa  (cytosol)
   Genes: Acss2

4. aldehyde dehydrogenase (acetaldehyde, NADP), EC 1.2.1.-, 1.2.1.4, 1.2.1.5
   h2o + NADP+ + acetaldehyde -> 2 H+ + acetate + NADPH  (cytosol)
   Genes: Aldh1a2 or LOC100757371 or Aldh3b2 or LOC100756470 or Aldh16a1

5. alcohol dehydrogenase (ethanol, NADP), reversible reaction
   NADP+ + ethanol -> H+ + NADPH + acetaldehyde  (cytosol)
   Genes: Akr1a1

6. aldehyde dehydrogenase (acetylaldehyde, NAD), mitochondrial, EC 1.2.1.3, 1.2.1.5
   h2o + NAD+ + acetaldehyde -> 2 H+ + NADH + acetate  (mitochondrion)
   Genes: Aldh1b1 or Aldh2

7. acetyl-CoA synthetase, EC 6.2.1.1
   CoA + atp c10h12n5o13p3 + acetate -> acetyl-coa + amp c10h12n5o7p + diphosphate  (mitochondrion)
   Genes: Acss1

8. catalase A, peroxisomal (ethanol), EC 1.11.1.6
   hydrogen peroxide + ethanol -> 2 h2o + acetaldehyde  (peroxisome)
   Genes: Cat

9. ethanol monooxygenase
   H+ + o2 + NADPH + ethanol -> 2 h2o + NADP+ + acetaldehyde  (cytosol)
   Genes: LOC100765891

10. glycerol-3-phosphate dehydrogenase (FAD), mitochondrial, EC 1.1.99.5
   FAD [mitochondrion] + glycerol 3-phosphate [cytosol] -> FADH2 [mitochondrion] + dihydroxyacetone phosphate [cytosol]
   Genes: Gpd2

11. fructose-bisphosphate aldolase, EC 4.1.2.13
   d-fructose 1,6-bisphosphate <-> dihydroxyacetone phosphate + glyceraldehyde 3-phosphate  (cytosol)
   Genes: Aldoa or Aldoc or Aldob or LOC100753853

12. triose-phosphate isomerase, EC 5.3.1.1
   dihydroxyacetone phosphate <-> glyceraldehyde 3-phosphate  (cytosol)
   Genes: Tpi1

13. glyceraldehyde-3-phosphate dehydrogenase, EC 1.2.1.12, 1.2.1.59
   NAD+ + phosphate + glyceraldehyde 3-phosphate <-> H+ + NADH + 3-phospho-d-glyceroyl phosphate  (cytosol)
   Genes: Gapdh or Gapdhs or LOC100759100

14. acylphosphatase, EC 3.6.1.7
   h2o + 3-phospho-d-glyceroyl phosphate -> H+ + phosphate + 3-phospho-d-glycerate  (cytosol)
   Genes: Acyp2 or Acyp1

15. phosphoglycerate kinase, EC 2.7.2.3
   atp c10h12n5o13p3 + 3-phospho-d-glycerate <-> adp c10h12n5o10p2 + 3-phospho-d-glyceroyl phosphate  (cytosol)
   Genes: Pgk1 or Pgk2 or LOC113836728

16. Diphosphoglyceromutase, EC 5.4.2.4
   3-phospho-d-glyceroyl phosphate <-> H+ + 2 3 disphospho d glycerate c3h3o10p2  (cytosol)
   Genes: Pgam1 or LOC100770062 or Pgam2 or Bpgm

17. 2,3-bisphosphoglycerate 3-phosphatase
   h2o + 2 3 disphospho d glycerate c3h3o10p2 -> phosphate + d-glycerate 2-phosphate  (cytosol)
   Genes: Minpp1

18. enolase, EC 4.2.1.11
   d-glycerate 2-phosphate <-> h2o + phosphoenolpyruvate  (cytosol)
   Genes: LOC100750346 or Eno3 or LOC100752856 or Eno2 or LOC100766078 or Eno4 or LOC113830659

19. pyruvate kinase, EC 2.7.1.40
   H+ + adp c10h12n5o10p2 + phosphoenolpyruvate -> atp c10h12n5o13p3 + pyruvate  (cytosol)
   Genes: Pklr or Pkm or LOC100774420

20. L-lactate dehydrogenase, EC 1.1.1.27
   NAD+ + (s)-lactate <-> H+ + NADH + pyruvate  (cytosol)
   Genes: Ldha or LOC100751672 or Ldhb or LOC100770821 or LOC100764142

21. GTP:pyruvate O2-phosphotransferase Purine metabolism EC:2.7.1.40
   H+ + gdp c10h12n5o11p2 + phosphoenolpyruvate -> pyruvate + gtp c10h12n5o14p3  (cytosol)
   Genes: Pklr or Pkm or LOC100774420

22. CTP:pyruvate O2-phosphotransferase EC:2.7.1.40
   H+ + phosphoenolpyruvate + cdp c9h12n3o11p2 -> pyruvate + ctp c9h12n3o14p3  (cytosol)
   Genes: Pklr or Pkm or LOC100774420

23. Pyruvate kinase(2)
   H+ + udp c9h11n2o12p2 + phosphoenolpyruvate -> pyruvate + Uridine 5'-triphosphate  (cytosol)
   Genes: Pklr or Pkm or LOC100774420

24. Pyruvate kinase (dATP), EC 2.7.1.40
   H+ + phosphoenolpyruvate + dadp c10h12n5o9p2 -> pyruvate + datp c10h12n5o12p3  (cytosol)
   Genes: Pklr or Pkm or LOC100774420

25. Glycolysis / Glyconeogenesis EC:2.7.1.1, EC 2.7.1.2
   d-glucose + datp c10h12n5o12p3 -> H+ + d-glucose 6-phosphate + dadp c10h12n5o9p2  (cytosol)
   Genes: Gck or Hk1 or Hk2 or Hk3 or Hkdc1

26. Alpha-D-Glucose 6-Phosphate Ketol-Isomerase
   beta-d-glucose-6-phosphate <-> d-glucose 6-phosphate  (cytosol)
   Genes: Gpi

27. glucose-6-phosphate isomerase, EC 5.3.1.9
   d-glucose 6-phosphate <-> d-fructose 6-phosphate  (cytosol)
   Genes: Gpi

28. Beta-D-Glucose 6-Phosphate Ketol-Isomerase
   beta-d-glucose-6-phosphate <-> d-fructose 6-phosphate  (cytosol)
   Genes: Gpi

29. phosphofructokinase, EC 2.7.1.11
   atp c10h12n5o13p3 + d-fructose 6-phosphate -> H+ + adp c10h12n5o10p2 + d-fructose 1,6-bisphosphate  (cytosol)
   Genes: Pfkp or Pfkl or Pfkm or (Pfkp and Pfkl) or (Pfkp and Pfkm) or (Pfkm and Pfkl)

30. fructose-bisphosphatase, EC 3.1.3.11
   h2o + d-fructose 1,6-bisphosphate -> phosphate + d-fructose 6-phosphate  (cytosol)
   Genes: LOC103160952 or LOC100761248

31. phosphoglucomutase, EC 5.4.2.2, 5.4.2.5, 5.4.2.8
   d-glucose 1-phosphate <-> d-glucose 6-phosphate  (cytosol)
   Genes: Pgm1 or Pgm2 or Pgm5

32. Pyruvate kinase (dGTP)
   H+ + phosphoenolpyruvate + dgdp c10h12n5o10p2 -> pyruvate + dgtp c10h12n5o13p3  (cytosol)
   Genes: Pklr or Pkm or LOC100774420

33. phosphoglycerate mutase, EC 5.4.2.1, 5.4.2.11, 5.4.2.12
   d-glycerate 2-phosphate <-> 3-phospho-d-glycerate  (cytosol)
   Genes: Pgam1 or LOC100770062 or Pgam2 or Bpgm

34. Diphosphoglycerate phosphatase
   h2o + 2 3 disphospho d glycerate c3h3o10p2 -> phosphate + 3-phospho-d-glycerate  (cytosol)
   Genes: Pgam1 or LOC100770062 or Pgam2 or Bpgm

35. hexokinase (D-glucose:ATP), EC 2.7.1.1, 2.7.1.2
   atp c10h12n5o13p3 + d-glucose -> H+ + adp c10h12n5o10p2 + d-glucose 6-phosphate  (cytosol)
   Genes: Gck or Hk1 or Hk2 or Hk3 or Hkdc1

36. Pyruvate dehydrogenase, EC 1.2.1, 1.2.1.51, 1.2.4.1
   pyruvate + CoA + NAD+ -> acetyl-coa + NADH + co2  (mitochondrion)
   Genes: Dlat and (Dld or LOC113833384) and Pdhx and (Pdha1 or LOC100772790) and Pdhb

37. Phosphoenolpyruvate carboxykinase (GTP)
   oxaloacetate + gtp c10h12n5o14p3 -> co2 + gdp c10h12n5o11p2 + phosphoenolpyruvate  (cytosol)
   Genes: Pck1

38. Phosphoenolpyruvate carboxykinase (GTP), EC 4.1.1.32
   oxaloacetate + gtp c10h12n5o14p3 -> co2 + gdp c10h12n5o11p2 + phosphoenolpyruvate  (mitochondrion)
   Genes: Pck2 or Pck1

39. (S)-Lactate:NAD+ oxidoreductase Glycolysis / Gluconeogenesis / Pyruvate metabolism EC:1.1.1.27
   NAD+ + (s)-lactate <-> pyruvate + H+ + NADH  (peroxisome)
   Genes: Ldha or Ldhb or LOC100770821 or LOC100764142

40. glycerol-3-phosphate dehydrogenase (NAD), peroxisome, EC 1.1.1.8, 1.1.1.94
   NAD+ + glycerol 3-phosphate <-> H+ + NADH + dihydroxyacetone phosphate  (peroxisome)
   Genes: Gpd1 or LOC100768514 or Gpd1l

41. Glycolysis / Glyconeogenesis EC:2.7.1.1
   d-glucose + itp c10h11n4o14p3 -> H+ + d-glucose 6-phosphate + idp c10h11n4o11p2  (cytosol)
   Genes: Gck or Hk1 or Hk2 or Hk3 or Hkdc1

42. D-Glucose 1-Epimerase
   d-glucose <-> beta-d-glucose  (cytosol)
   Genes: Galm

43. Hexokinase (Beta D-glucose:ATP)
   atp c10h12n5o13p3 + beta-d-glucose -> H+ + adp c10h12n5o10p2 + beta-d-glucose-6-phosphate  (cytosol)
   Genes: Gck or Hk1 or Hk2 or Hk3 or Hkdc1

44. ADP:D-Glucose 6-Phosphotransferase
   adp c10h12n5o10p2 + beta-d-glucose -> amp c10h12n5o7p + H+ + beta-d-glucose-6-phosphate  (cytosol)
   Genes: Adpgk

45. ADP-dependent glucokinase
   adp c10h12n5o10p2 + d-glucose -> H+ + amp c10h12n5o7p + d-glucose 6-phosphate  (endoplasmic reticulum)
   Genes: Adpgk

46. glucose-6-phosphate phosphatase, edoplasmic reticular, EC 3.1.3.58, 3.1.3.9
   h2o + d-glucose 6-phosphate -> d-glucose + phosphate  (endoplasmic reticulum)
   Genes: G6pc2 or G6pc1 or G6pc3

47. Carbamoyl phosphate phosphotransferase, endoplasmic reticulum
   H+ + d-glucose + carbamoyl phosphate -> co2 + d-glucose 6-phosphate + ammonium  (endoplasmic reticulum)
   Genes: G6pc1 or G6pc2 or G6pc3

Genes: Minpp1, Acss2, Acss1, Acyp2, Acyp1, Adpgk, LOC100756617, Adh7, LOC100760081, LOC100767061, LOC100767633, Adh5, LOC100773005, LOC100766767, Akr1a1, LOC100755596, LOC100757371, Aldh3b2, Aldh7a1, LOC100757658, Aldh9a1, LOC100756470, LOC100761706, Aldh1a2, Aldh1a3, LOC100768367, LOC100768654, Aldh16a1, Aldh1b1, Aldh2, Cat, G6pc1, G6pc2, G6pc3, Pgam1, LOC100770062, Pgam2, Bpgm, LOC100750346, Eno3, LOC100752856, Eno2, LOC100766078, Eno4, LOC113830659, LOC100765891, Aldoa, Aldoc, Aldob, LOC100753853, LOC103160952, LOC100761248, Gpd2, Gapdh, Gapdhs, LOC100759100, Gck, Hk1, Hk2, Hk3, Hkdc1, Gpi, Ldha, LOC100751672, Ldhb, LOC100770821, LOC100764142, Dlat, Dld, LOC113833384, Pdhx, Pdha1, LOC100772790, Pdhb, Pck1, Pck2, Pfkp, Pfkl, Pfkm, Pgk1, Pgk2, LOC113836728, Pgm1, Pgm2, Pgm5, Pklr, Pkm, LOC100774420, Gpd1, LOC100768514, Gpd1l, Tpi1, Galm

Subsystem: GLYCOLYSIS/GLUCONEOGENESIS